One subsystem of The Consensus Genome-Scale Metabolic Model of Yeast (hongzhonglu/digital_cell_course), a genome-scale metabolic model of Saccharomyces cerevisiae S288C: 14 reactions and 2 genes.

1. GDP-mannose antiport
   GDP-alpha-D-mannose [cytoplasm] + GMP [Golgi] => GDP-alpha-D-mannose [Golgi] + GMP [cytoplasm]
   Genes: VRG4
   Evidence: PMID 9395539

2. GDP-alpha-D-mannose transport
   GDP-alpha-D-mannose [cytoplasm] <=> GDP-alpha-D-mannose [Golgi]
   Genes: VRG4

3. GDP transport
   GDP [Golgi] <=> GDP [cytoplasm]

4. H+ diffusion
   H+ [cytoplasm] <=> H+ [Golgi]

5. water diffusion
   H2O [cytoplasm] <=> H2O [Golgi]

6. ceramide transport
   ceramide backbone [Golgi] => ceramide backbone [cytoplasm]
   Note: pseudo-reaction part of the SLIMEr formalism (PR #112); units in mg/gDWh

7. inositol phosphomannosylinositol phosphoceramide transport
   inositol phosphomannosylinositol phosphoceramide backbone [Golgi] => inositol phosphomannosylinositol phosphoceramide backbone [cytoplasm]
   Note: pseudo-reaction part of the SLIMEr formalism (PR #112); units in mg/gDWh

8. inositol-P-ceramide transport
   inositol-P-ceramide backbone [Golgi] => inositol-P-ceramide backbone [cytoplasm]
   Note: pseudo-reaction part of the SLIMEr formalism (PR #112); units in mg/gDWh

9. mannosylinositol phosphorylceramide transport
   mannosylinositol phosphorylceramide backbone [Golgi] => mannosylinositol phosphorylceramide backbone [cytoplasm]
   Note: pseudo-reaction part of the SLIMEr formalism (PR #112); units in mg/gDWh

10. Calcium-transporting ATPase 2 (EC 3.6.3.8) (Golgi Ca(2+)-ATPase)
   H2O [Golgi] + Ca(2+) [cytoplasm] + ATP [Golgi] => H+ [Golgi] + phosphate [Golgi] + Ca(2+) [Golgi] + ADP [Golgi]
   Genes: PMR1
   Note: added after new annotation (PR #142)

11. phosphate transport
   phosphate [cytoplasm] <=> phosphate [Golgi]
   Note: added after Gapfilling (PR #185); rhea:32823; unknown transporter

12. UDP transport
   UDP [cytoplasm] <=> UDP [Golgi]
   Note: added after Gapfilling (PR #185); unknown transporter

13. UMP transport
   UMP [cytoplasm] <=> UMP [Golgi]
   Note: added after Gapfilling (PR #185); rhea:27926; unknown transporter

14. UDP-N-acetyl-alpha-D-glucosamine transport
   UDP-N-acetyl-alpha-D-glucosamine [cytoplasm] <=> UDP-N-acetyl-alpha-D-glucosamine [Golgi]
   Note: added after Gapfilling (PR #185); seed:rxn09342; unknown transporter

Genes: VRG4, PMR1

Subsystem: Transport [c, g]